One subsystem of SRR9206505.asm1 (Gibbons-Lab/2021_microbiome_course_data), a genome-scale metabolic model of an organism or community that the file does not name: 16 reactions and 20 genes.
The model file names no subsystems; reactions are grouped by the subsystem or pathway that their identifiers have in BiGG, VMH, KEGG or MetaCyc, so a group may be only a fragment of its pathway.

1. Oxoglutarate dehydrogenase (dihydrolipoamide S-succinyltransferase), EC 2.3.1.61
   CoA + S Succinyldihydrolipoamide → Dihydrolipoamide + Succinyl-CoA  (cytosol)
   Genes: k141_21_31
   MetaNetX MNXR95656

2. Succinyl-CoA synthetase (ADP-forming), EC 6.2.1.5
   ATP + CoA + Succinate ⇌ ADP + Phosphate + Succinyl-CoA  (cytosol)
   Genes: k141_66_205 or (k141_61_151 and k141_61_152)
   Rhea 17661, 17662; KEGG R00405; MetaNetX MNXR104635

3. FRD, EC 1.3.5.1
   FADH2 + Fumarate → FAD + Succinate  (cytosol)
   Genes: k141_66_200
   Rhea 30343, 30344; KEGG R00408; MetaNetX MNXR99636

4. Fumarate reductase
   Fumarate + Menaquinol 8 → Menaquinone 8 + Succinate  (cytosol)
   Genes: k141_66_200
   Rhea 29215, 29216; MetaNetX MNXR99637

5. Fumarate reductase, EC 1.3.99.1
   2-Demethylmenaquinol 8 + Fumarate → 2-Demethylmenaquinone 8 + Succinate  (cytosol)
   Genes: k141_66_200
   MetaNetX MNXR99639

6. Fumarase, EC 4.2.1.2
   Fumarate + H2O ⇌ L-Malate  (cytosol)
   Genes: k141_58_413 or k141_65_82
   Rhea 12460, 12461; KEGG R01082; MetaNetX MNXR99705

7. Malate dehydrogenase, EC 1.1.1.299, 1.1.1.37
   L-Malate + NAD+ ⇌ H+ + NADH + Oxaloacetate  (cytosol)
   Genes: k141_72_257
   Rhea 21432, 21433; KEGG R00342; MetaNetX MNXR101439

8. Citrate synthase, EC 2.3.3.1, 2.3.3.16, 2.3.3.3
   Acetyl-CoA + H2O + Oxaloacetate → Citrate + CoA + H+  (cytosol)
   Genes: k141_16_135
   Rhea 16845, 16846; KEGG R00351; MetaNetX MNXR96920

9. Aconitate hydratase, EC 4.2.1.3
   Citrate ⇌ Isocitrate  (cytosol)
   Genes: k141_16_137 or (k141_28_3 and k141_28_4)
   Rhea 10336, 10337; KEGG R01324; MetaNetX MNXR95384

10. Aconitase (half-reaction B, Isocitrate hydro-lyase), EC 4.2.1.3
   Cis-Aconitate + H2O ⇌ Isocitrate  (cytosol)
   Genes: k141_16_137
   Rhea 22144, 22145; KEGG R01900; MetaNetX MNXR95387

11. Isocitrate dehydrogenase (NADP), EC 1.1.1.42
   Isocitrate + NADP+ ⇌ 2-Oxoglutarate + CO2 + NADPH  (cytosol)
   Genes: k141_16_136
   Rhea 19629, 19630; KEGG R00267; MetaNetX MNXR100781

12. 2-Oxogluterate dehydrogenase, EC 1.2.1.52, 1.2.4.2, 1.8.1.4, 2.3.1.61
   2-Oxoglutarate + CoA + NAD+ → CO2 + NADH + Succinyl-CoA  (cytosol)
   Genes: k141_4_57 or k141_66_202 or (k141_21_31 and k141_66_202)
   Rhea 27786, 27787; KEGG R08549; MetaNetX MNXR95655

13. MNXR84838
   2-Oxoglutarate + CoA + 2 Oxidized ferredoxin → CO2 + 2 Reduced ferredoxin + H+ + Succinyl-CoA  (cytosol)
   Genes: k141_58_272 and k141_58_273

14. 2 oxoglutarate decarboxylase, EC 4.1.1.71
   2-Oxoglutarate + H+ → CO2 + Succinic semialdehyde  (cytosol)
   Genes: k141_26_38 or k141_34_13
   Rhea 10524, 10525; KEGG R00272; MetaNetX MNXR102243

15. Aconitase (half-reaction A, Citrate hydro-lyase), EC 4.2.1.3
   Citrate ⇌ Cis-Aconitate + H2O  (cytosol)
   Genes: k141_16_137
   Rhea 10228, 10229; KEGG R01325; MetaNetX MNXR95386

16. Succinate dehydrogenase, EC 1.3.5.1
   FADH2 + Fumarate → FAD + Succinate  (cytosol)
   Genes: k141_58_123 or k141_66_200
   Rhea 30343, 30344; KEGG R00408; MetaNetX MNXR99636

Genes: k141_16_137, k141_28_3, k141_28_4, k141_4_57, k141_66_202, k141_21_31, k141_16_135, k141_66_200, k141_58_413, k141_65_82, k141_16_136, k141_58_272, k141_58_273, k141_72_257, k141_26_38, k141_34_13, k141_58_123, k141_66_205, k141_61_151, k141_61_152

Subsystem: Citric Acid Cycle